Pentose phosphate pathway in Escherichia coli P0304816 12
Subsystem of AGORA2 Escherichia coli P0304816 12, a genome-scale metabolic model of Escherichia coli P0304816 12, version 2.01. It holds 28 reactions and 20 genes.

1. 5-dehydro-D-gluconate reductase, EC 1.1.1.69
   5-Dehydro-D-gluconate + H+ + NADPH ⇌ D-gluconate + NADP+  (cytosol)

2. gluconokinase, EC 2.7.1.12
   ATP + D-gluconate → 6-Phospho-D-gluconate + ADP + H+  (cytosol)
   Genes: ECP030481612_RS18725

3. 6-phosphogluconate dehydratase, EC 4.2.1.12
   6-Phospho-D-gluconate → 2-Dehydro-3-deoxy-D-gluconate 6-phosphate + H2O  (cytosol)
   Genes: 1116188.3.1769_2.peg

4. 2-dehydro-3-deoxy-phosphogluconate aldolase, EC 4.1.2.14
   2-Dehydro-3-deoxy-D-gluconate 6-phosphate → Glyceraldehyde 3-phosphate + Pyruvate  (cytosol)

5. 2-Deoxy-D-ribose-5-phosphate acetaldehyde-lyase, EC 4.1.2.4
   2-deoxy-D-ribose 5-phosphate(2-) ⇌ Acetaldehyde + Glyceraldehyde 3-phosphate  (cytosol)
   Genes: ECP030481612_RS24395

6. Transaldolase, EC 2.2.1.2
   Glyceraldehyde 3-phosphate + Sedoheptulose 7-phosphate ⇌ D-Erythrose 4-phosphate + D-Fructose 6-phosphate  (cytosol)
   Genes: 1116188.3.2568_41.peg or 1116188.3.4817_41.peg

7. Sedoheptulose 1,7-bisphosphate D-glyceraldehyde-3-phosphate-lyase, EC 4.1.2.13
   Sedoheptulose 1,7-bisphosphate ⇌ Dihydroxyacetone phosphate + D-Erythrose 4-phosphate  (cytosol)
   Genes: ECP030481612_RS15740 or ECP030481612_RS10230

8. Transketolase, EC 2.2.1.1
   D-Erythrose 4-phosphate + D-xylulose 5-phosphate(2-) ⇌ D-Fructose 6-phosphate + Glyceraldehyde 3-phosphate  (cytosol)
   Genes: 1116188.3.2569_42.peg or 1116188.3.3099_42.peg

9. Transketolase, EC 2.2.1.1
   alpha-D-Ribose 5-phosphate + D-xylulose 5-phosphate(2-) ⇌ Glyceraldehyde 3-phosphate + Sedoheptulose 7-phosphate  (cytosol)
   Genes: 1116188.3.2569_42.peg or 1116188.3.3099_42.peg

10. ATPSedoheptulose 7-phosphate 1-phosphotransferase, EC 2.7.1.11
   ATP + Sedoheptulose 7-phosphate → ADP + H+ + Sedoheptulose 1,7-bisphosphate  (cytosol)
   Genes: ECP030481612_RS21675

11. Phosphogluconate Dehydrogenase, EC 1.1.1.351, 1.1.1.44
   6-Phospho-D-gluconate + NADP+ → CO2 + NADPH + D-ribulose 5-phosphate(2-)  (cytosol)
   Genes: 1116188.3.1940_18.peg

12. Ribulose 5-Phosphate 3-Epimerase, EC 5.1.3.1
   D-ribulose 5-phosphate(2-) ⇌ D-xylulose 5-phosphate(2-)  (cytosol)
   Genes: ECP030481612_RS18450

13. Ribose-5-Phosphate Isomerase, EC 5.3.1.6
   alpha-D-Ribose 5-phosphate ⇌ D-ribulose 5-phosphate(2-)  (cytosol)

14. Deoxyribokinase, EC 2.7.1.15
   ATP + 2-deoxy-D-ribose → 2-deoxy-D-ribose 5-phosphate(2-) + ADP + H+  (cytosol)
   Genes: ECP030481612_RS20740

15. 2-Deoxy-D-Ribose 1-Phosphate 1, 5-Phosphomutase Ec:5.4.2.7
   2-Deoxy-D-ribose 1-phosphate ⇌ 2-deoxy-D-ribose 5-phosphate(2-)  (cytosol)
   Genes: ECP030481612_RS24405

16. beta-D-Glucose-6-phosphateNADP+ 1-oxoreductase, EC 1.1.1.49
   beta-D-glucose 6-phosphate + NADP+ ⇌ 6-phospho-D-glucono-1,5-lactone + H+ + NADPH  (cytosol)
   Genes: 1116188.3.1770_46.peg

17. 6-Phosphogluconolactonase, EC 3.1.1.31
   6-phospho-D-glucono-1,5-lactone + H2O → 6-Phospho-D-gluconate + H+  (cytosol)
   Genes: 1116188.3.800_32.peg

18. glucose 6-phosphate dehydrogenase
   D-Glucose 6-phosphate + NADP+ → 6-phospho-D-glucono-1,5-lactone + H+ + NADPH  (cytosol)
   Genes: 1116188.3.1770_46.peg

19. Glucose dehydrogenase (ubiquinone-8 as acceptor), periplasmatic
   D-glucose [periplasm] + H2O [periplasm] + Ubiquinone-8 [cytosol] → D-gluconate [periplasm] + H+ [periplasm] + Ubiquinol-8 [cytosol]

20. beta-D-Glucose:quinone 1-oxoreductase (menaquinone)
   beta D-glucose + Menaquinone 8 ⇌ Gluconolactone + Menaquinol 8  (cytosol)
   Genes: 1116188.3.87_17.peg

21. beta-D-Glucose:quinone 1-oxoreductase (ubiquinone), irreversible
   beta D-glucose + Ubiquinone-8 → Gluconolactone + Ubiquinol-8  (cytosol)
   Genes: 1116188.3.87_17.peg

22. L-idonate 5-dehydrogenase, EC 1.1.1.264
   5-Dehydro-D-gluconate + H+ + NADH ⇌ L-Idonate + NAD+  (cytosol)

23. Phosphopentomutase, EC 5.4.2.-, 5.4.2.2, 5.4.2.7
   alpha-D-Ribose 1-phosphate ⇌ alpha-D-Ribose 5-phosphate  (cytosol)
   Genes: ECP030481612_RS24405

24. Phosphoribosylpyrophosphate Synthetase, EC 2.7.6.1
   ATP + alpha-D-Ribose 5-phosphate ⇌ AMP + H+ + 5-Phospho-alpha-D-ribose 1-diphosphate  (cytosol)
   Genes: ECP030481612_RS05915

25. Ribokinase, EC 2.7.1.15
   ATP + D-ribose → ADP + H+ + alpha-D-Ribose 5-phosphate  (cytosol)
   Genes: ECP030481612_RS20740

26. D-Ribulokinase, EC 2.7.1.47
   ATP + D-ribulose → ADP + H+ + D-ribulose 5-phosphate(2-)  (cytosol)
   Genes: ECP030481612_RS00130

27. L-ribulokinase (L-ribulose), EC 2.7.1.16
   ATP + L-Ribulose → ADP + H+ + L-Ribulose 5-phosphate  (cytosol)
   Genes: ECP030481612_RS00130

28. Xylulokinase, EC 2.7.1.17
   ATP + D-xylulose → ADP + H+ + D-xylulose 5-phosphate(2-)  (cytosol)
   Genes: ECP030481612_RS19720

Genes: ECP030481612_RS20740, ECP030481612_RS24395, 1116188.3.1769_2.peg, ECP030481612_RS15740, ECP030481612_RS10230, 1116188.3.1770_46.peg, 1116188.3.1940_18.peg, ECP030481612_RS18725, 1116188.3.87_17.peg, ECP030481612_RS21675, 1116188.3.800_32.peg, ECP030481612_RS24405, ECP030481612_RS05915, ECP030481612_RS00130, ECP030481612_RS18450, 1116188.3.2568_41.peg, 1116188.3.4817_41.peg, 1116188.3.2569_42.peg, 1116188.3.3099_42.peg, ECP030481612_RS19720